Path2Models BMID000000140453: Alanine, aspartate and glutamate metabolism
Organism: Methanosarcina mazei (strain ATCC BAA-159 / DSM 3647 / Goe1 / Go1 / JCM 11833 / OCM 88)
24 reactions and 54 genes.
The model assigns no subsystems; reactions are grouped by the KEGG pathway of their KEGG reaction, so a group may be only a fragment of its pathway. Arrows are two-way because the pipeline did not curate directions.

- H2O + L-glutamine zwitterion + 5-phosphoribosyl diphosphate <=> diphosphate(3-) + 5-phosphonato-D-ribosylaminium(1-) + L-glutamate in the intracellular. 5-phosphoribosylamine:diphosphate phospho-alpha-D-ribosyltransferase (glutamate-amidating) (EC 2.4.2.14), encoded by purF or MetaCyc_GCK2_355_MONOMER.
- H2O + 2 ATP + L-glutamine zwitterion + bicarbonate <=> 2 H(+) + carbamoyl phosphate(2-) + 2 ADP + L-glutamate + phosphate in the intracellular. hydrogen-carbonate:L-glutamine amido-ligase (ADP-forming, carbamate-phosphorylating) (EC 6.3.5.5), encoded by carB or carA or MetaCyc_GCK2_38_MONOMER or MetaCyc_GCK2_39_MONOMER.
- H(+) + N-carbamoyl-L-aspartate(2-) + phosphate <=> carbamoyl phosphate(2-) + L-aspartate(1-) in the intracellular. carbamoyl-phosphate:L-aspartate carbamoyltransferase (EC 2.1.3.2), encoded by pyrI or pyrB or MetaCyc_GCK2_1242_MONOMER or MetaCyc_GCK2_1243_MONOMER.
- H(+) + IMP(2-) + L-aspartate(1-) + GTP <=> 2 H(+) + GDP(2-) + N(6)-(1,2-dicarboxylatoethyl)-AMP(4-) + phosphate in the intracellular. IMP:L-aspartate ligase (GDP-forming) (EC 6.3.4.4), encoded by MM_RS04200 or MetaCyc_GCK2_825_MONOMER.
- AMP + fumarate(2-) <=> N(6)-(1,2-dicarboxylatoethyl)-AMP(4-) in the intracellular. N6-(1,2-dicarboxyethyl)AMP AMP-lyase (fumarate-forming) (EC 4.3.2.2), encoded by purB or MetaCyc_GCK2_966_MONOMER.
- H2O + ATP + L-glutamine zwitterion + L-aspartate(1-) <=> H(+) + diphosphate(3-) + AMP + L-asparagine zwitterion + L-glutamate in the intracellular. L-aspartate:L-glutamine amido-ligase (AMP-forming) (EC 6.3.5.4), encoded by MM_RS07005 or MM_RS14550 or gltA or MetaCyc_GCK2_2866_MONOMER.
- H(+) + diphosphate(3-) + AMP + L-asparagine zwitterion <=> NH4(+) + ATP + L-aspartate(1-) in the intracellular. L-aspartate:ammonia ligase (AMP-forming) (EC 6.3.1.1, 6.3.5.4), encoded by MM_RS07005 or MM_RS14550 or MetaCyc_GCK2_2866_MONOMER.
- oxaloacetate + L-glutamate <=> 2-oxoglutarate + L-aspartate(1-) in the intracellular. L-Aspartate:2-oxoglutarate aminotransferase (EC 2.6.1.1), encoded by MM_RS01335 or MM_RS09350 or MM_RS12280 or MetaCyc_GCK2_1182_MONOMER or MetaCyc_GCK2_256_MONOMER or MetaCyc_GCK2_1847_MONOMER or MetaCyc_GCK2_2095_MONOMER or MetaCyc_GCK2_2424_MONOMER or MetaCyc_GCK2_2709_MONOMER.
- H(+) + 2-oxoglutarate + L-glutamine zwitterion + NADPH <=> NADP(+) + 2 L-glutamate in the intracellular. L-Glutamate:NADP+ oxidoreductase (transaminating) (EC 1.4.1.13), encoded by gltA or MM_RS01335 or MM_RS01935 or MM_RS09350 or MM_RS12280 or MM_RS19340 or MM_RS07005 or MM_RS14550 or MetaCyc_GCK2_680_MONOMER or MetaCyc_GCK2_992_MONOMER or MetaCyc_GCK2_993_MONOMER or MetaCyc_GCK2_994_MONOMER.
- H(+) + NADH(2-) + 2-oxoglutarate + L-glutamine zwitterion <=> NAD(+) + 2 L-glutamate in the intracellular. L-glutamate:NAD+ oxidoreductase (transaminating) (EC 1.4.1.14), encoded by gltA or MM_RS01335 or MM_RS01935 or MM_RS09350 or MM_RS12280 or MM_RS19340 or MM_RS07005 or MM_RS14550.
- H2O + NAD(+) + L-glutamate <=> H(+) + NADH(2-) + NH4(+) + 2-oxoglutarate in the intracellular. L-glutamate:NAD+ oxidoreductase (deaminating) (EC 1.4.1.2, 1.4.1.3, 1.4.1.4), encoded by MM_RS01935 or MM_RS19340 or MM_RS01335 or gltA or MM_RS09350 or MM_RS12280.
- H2O + NADP(+) + L-glutamate <=> H(+) + NH4(+) + 2-oxoglutarate + NADPH in the intracellular. L-Glutamate:NADP+ oxidoreductase (deaminating) (EC 1.4.1.13, 1.4.1.2, 1.4.1.3, 1.4.1.4), encoded by MM_RS01935 or MM_RS19340 or MM_RS01335 or gltA or MM_RS09350 or MM_RS12280 or MetaCyc_GCK2_3363_MONOMER or MetaCyc_GCK2_371_MONOMER or MetaCyc_GCK2_3362_MONOMER or MetaCyc_GCK2_680_MONOMER or MetaCyc_GCK2_992_MONOMER or MetaCyc_GCK2_993_MONOMER or MetaCyc_GCK2_994_MONOMER.
- 4-oxobutanoate + L-glutamate <=> 4-aminobutanoate + 2-oxoglutarate in the intracellular. 4-aminobutanoate:2-oxoglutarate aminotransferase (EC 2.6.1.19), encoded by MM_RS00255 or MetaCyc_GCK2_47_MONOMER.
- 4-oxobutanoate + L-alanine zwitterion <=> 4-aminobutanoate + pyruvate in the intracellular. 4-aminobutyrate transaminase (pyruvate dependent) (EC 2.6.1.-, 2.6.1.96), encoded by MM_RS00255.
- pyruvate + L-glutamate <=> 2-oxoglutarate + L-alanine zwitterion in the intracellular. L-Alanine:2-oxoglutarate aminotransferase (EC 2.6.1.2), encoded by MM_RS01335 or MM_RS09350 or MM_RS12280.
- H2O + L-alanine zwitterion + NAD(+) <=> H(+) + NADH(2-) + NH4(+) + pyruvate in the intracellular. L-Alanine:NAD+ oxidoreductase (deaminating) (EC 1.4.1.1), encoded by MetaCyc_GCK2_97_MONOMER.
- 2 H(+) + NADH(2-) + succinate(2-) <=> 4-oxobutanoate + H2O + NAD(+) in the intracellular. Succinate-semialdehyde:NAD+ oxidoreductase (EC 1.2.1.16, 1.2.1.24), encoded by MM_RS04385 or MM_RS12140.
- 2 H(+) + succinate(2-) + NADPH <=> 4-oxobutanoate + H2O + NADP(+) in the intracellular. Succinate-semialdehyde:NADP+ oxidoreductase (EC 1.2.1.16, 1.2.1.79), encoded by MM_RS04385 or MM_RS12140 or MetaCyc_GCK2_862_MONOMER or MetaCyc_GCK2_2397_MONOMER.
- H(+) + L-glutamine zwitterion + ADP + phosphate <=> NH4(+) + ATP + L-glutamate in the intracellular. L-Glutamate:ammonia ligase (ADP-forming) (EC 6.3.1.2), encoded by glnA or MetaCyc_GCK2_3253_MONOMER or MetaCyc_GCK2_990_MONOMER.
- L-glutamine zwitterion + beta-D-fructofuranose 6-phosphate(2-) <=> 2-ammonio-2-deoxy-D-glucopyranose 6-phosphate(1-) + L-glutamate in the intracellular. L-glutamine:D-fructose-6-phosphate isomerase (deaminating) (EC 2.6.1.16), encoded by glmS or MetaCyc_GCK2_314_MONOMER.
- H2O + L-glutamine zwitterion <=> NH4(+) + L-glutamate in the intracellular. L-Glutamine amidohydrolase (EC 1.4.1.13, 1.4.7.1, 3.5.1.2, 3.5.1.38, 4.3.3.6, 6.3.5.4, 6.3.5.5), encoded by glnA or MetaCyc_GCK2_2490_MONOMER or MetaCyc_GCK2_38_MONOMER or MetaCyc_GCK2_39_MONOMER or MetaCyc_GCK2_680_MONOMER or MetaCyc_GCK2_992_MONOMER or MetaCyc_GCK2_993_MONOMER or MetaCyc_GCK2_994_MONOMER or MetaCyc_GCK2_2866_MONOMER.
- NH4(+) + L-aspartate(1-) <=> L-asparagine zwitterion + H2O in the intracellular. L-Asparagine amidohydrolase (EC 3.5.1.1, 3.5.1.38, 3.5.5.4), encoded by MM_RS07005 or MM_RS14550 or MetaCyc_GCK2_2362_MONOMER.
- H(+) + diphosphate(3-) + AMP + (N(omega)-L-arginino)succinate(1-) <=> L-citrulline zwitterion + ATP + L-aspartate(1-) in the intracellular. L-Citrulline:L-aspartate ligase (AMP-forming) (EC 6.3.4.5), encoded by MM_RS00200 or MetaCyc_GCK2_37_MONOMER.
- L-argininium(1+) + fumarate(2-) <=> (N(omega)-L-arginino)succinate(1-) in the intracellular. 2-(Nomega-L-arginino)succinate arginine-lyase (fumarate-forming) (EC 4.3.2.1), encoded by argH or MetaCyc_GCK2_2363_MONOMER.

Genes: purF, MetaCyc_GCK2_355_MONOMER, purB, MetaCyc_GCK2_966_MONOMER, MM_RS04200, MetaCyc_GCK2_825_MONOMER, carB, carA, MetaCyc_GCK2_38_MONOMER, MetaCyc_GCK2_39_MONOMER, pyrI, pyrB, MetaCyc_GCK2_1242_MONOMER, MetaCyc_GCK2_1243_MONOMER, MM_RS07005, MM_RS14550, gltA, MetaCyc_GCK2_2866_MONOMER, MM_RS01335, MM_RS09350, MM_RS12280, MetaCyc_GCK2_1182_MONOMER, MetaCyc_GCK2_256_MONOMER, MetaCyc_GCK2_1847_MONOMER, MetaCyc_GCK2_2095_MONOMER, MetaCyc_GCK2_2424_MONOMER, MetaCyc_GCK2_2709_MONOMER, MM_RS00200, MetaCyc_GCK2_37_MONOMER, argH, MetaCyc_GCK2_2363_MONOMER, MM_RS04385, MM_RS12140, MetaCyc_GCK2_862_MONOMER, MetaCyc_GCK2_2397_MONOMER, MM_RS01935, MM_RS19340, MetaCyc_GCK2_680_MONOMER, MetaCyc_GCK2_992_MONOMER, MetaCyc_GCK2_993_MONOMER, MetaCyc_GCK2_994_MONOMER, MetaCyc_GCK2_3363_MONOMER, MetaCyc_GCK2_371_MONOMER, MetaCyc_GCK2_3362_MONOMER, MM_RS00255, MetaCyc_GCK2_47_MONOMER, glnA, MetaCyc_GCK2_3253_MONOMER, MetaCyc_GCK2_990_MONOMER, glmS, MetaCyc_GCK2_314_MONOMER, MetaCyc_GCK2_2490_MONOMER, MetaCyc_GCK2_2362_MONOMER, MetaCyc_GCK2_97_MONOMER